Porphyrin and chlorophyll metabolism in an organism or community that the file does not name
Subsystem of HOT1A3_NCBI_EC_numbers_nogap_model_SEED_model (wosnat/HOT1A3-model), a genome-scale metabolic model of an organism or community that the file does not name. It holds 19 reactions and 16 genes.
The model file names no subsystems; reactions are grouped by the subsystem or pathway that their identifiers have in BiGG, VMH, KEGG or MetaCyc, so a group may be only a fragment of its pathway.

1. Uroporphyrinogen I carboxy-lyase (rxn03384_c0), EC 4.1.1.37
   4 H+ + UroporphyrinogenI -> 4 CO2 + CoproporphyrinogenI  (cytosol_0)
   Genes: ACZ81_RS18340

2. ATP:cob(I)yrinic acid-a,c-diamide Cobeta-adenosyltransferase (rxn03535_c0), EC 2.5.1.17
   ATP + H+ + Cob(I)yrinate diamide -> Triphosphate + Adenosyl cobyrinate diamide  (cytosol_0)
   Genes: ACZ81_RS08145

3. 5 aminolevulinate hydro lyase adding 5 aminolevulinate and cyclizing porphobilinogen forming (rxn00029_c0), EC 4.2.1.24
   2 5-Aminolevulinate -> 2 H2O + H+ + Porphobilinogen  (cytosol_0)
   Genes: ACZ81_RS02270

4. porphobilinogen 4 2 carboxyethyl 3 carboxymethylpyrrol 2 ylmethyltransferase hydrolysing (rxn00060_c0), EC 2.5.1.61, 4.3.1.8
   H2O + 4 Porphobilinogen -> 4 NH3 + Hydroxymethylbilane  (cytosol_0)
   Genes: ACZ81_RS00520

5. (S)-4-Amino-5-oxopentanoate 4,5-aminomutase (rxn01629_c0), EC 5.4.3.8
   5-Aminolevulinate <-> L-Glutamate1-semialdehyde  (cytosol_0)
   Genes: ACZ81_RS01840

6. L glutamate semialdehyde NADP plus oxidoreductaseL glutamyl tRNAGlu forming (rxn06591_c0), EC 1.2.1.70
   NADPH + H+ + L-Glutamyl-tRNA-Glu <-> NADP + L-Glutamate1-semialdehyde + tRNA-Glu  (cytosol_0)
   Genes: ACZ81_RS07325

7. L-Glutamate:tRNA(Glu) ligase (AMP-forming) (rxn06937_c0), EC 6.1.1.17, 6.1.1.24
   ATP + L-Glutamate + tRNA-Glu -> PPi + AMP + H+ + L-Glutamyl-tRNA-Glu  (cytosol_0)
   Genes: ACZ81_RS06785

8. ATP:cobinamide Cobeta-adenosyltransferase (rxn05029_c0), EC 2.5.1.17
   ATP + H+ + Cobinamide -> Triphosphate + Adenosyl cobinamide  (cytosol_0)
   Genes: ACZ81_RS08145

9. ATP:cob(I)alamin Co-beta-adenosyltransferase (rxn01084_c0), EC 2.5.1.17
   ATP + Cbl -> Calomide + Triphosphate  (cytosol_0)
   Genes: ACZ81_RS08145

10. S-Adenosyl-L-methionine:uroporphyrin-III C-methyltransferase (rxn02056_c0), EC 4.99.1.4
   2 H+ + Siroheme <-> Sirohydrochlorin + Fe2+  (cytosol_0)
   Genes: ACZ81_RS02910

11. S-Adenosyl-L-methionine:uroporphyrin-III C-methyltransferase (rxn02774_c0), EC 1.3.1.76
   NAD + Precorrin 2 <-> NADH + 2 H+ + Sirohydrochlorin  (cytosol_0)
   Genes: ACZ81_RS02910

12. protoheme ferro lyase protoporphyrin forming (rxn00224_c0), EC 4.99.1.1
   Protoporphyrin + Fe2+ <-> Heme + 2 H+  (cytosol_0)
   Genes: ACZ81_RS18275

13. protoheme IX farnesyltransferase (rxn05120_c0), EC 2.5.1.-
   H2O + Heme + Farnesyldiphosphate -> PPi + H+ + hemeO  (cytosol_0)
   Genes: ACZ81_RS04850

14. S-Adenosyl-L-methionine:uroporphyrin-III C-methyltransferase (rxn02287_c0), EC 2.1.1.107
   2 S-Adenosyl-L-methionine + UroporphyrinogenIII <-> 2 S-Adenosyl-homocysteine + H+ + Precorrin 2  (cytosol_0)
   Genes: ACZ81_RS02910 or ACZ81_RS03125 or ACZ81_RS00510

15. rxn07588 (rxn07588_c0), EC 2.1.1.-, 2.1.1.132
   S-Adenosyl-L-methionine + Cobalt-precorrin 6B <-> S-Adenosyl-homocysteine + H+ + Cobalt-precorrin 7  (cytosol_0)
   Genes: ACZ81_RS13490 or ACZ81_RS08365

16. Uroporphyrinogen-III carboxy-lyase (rxn02288_c0), EC 4.1.1.37
   4 H+ + UroporphyrinogenIII -> 4 CO2 + CoproporphyrinogenIII  (cytosol_0)
   Genes: ACZ81_RS18340

17. coproporphyrinogen III S adenosyl L methionine oxidoreductasedecarboxylating (rxn04704_c0), EC 1.3.98.3, 1.3.99.22
   2 S-Adenosyl-L-methionine + CoproporphyrinogenIII -> 2 CO2 + 2 L-Methionine + ProtoporphyrinogenIX + 2 5'-Deoxyadenosine  (cytosol_0)
   Genes: ACZ81_RS11325

18. Coproporphyrinogen:oxygen oxidoreductase(decarboxylating) (rxn02303_c0), EC 1.3.3.3
   O2 + 2 H+ + CoproporphyrinogenIII -> 2 H2O + 2 CO2 + ProtoporphyrinogenIX  (cytosol_0)
   Genes: ACZ81_RS00130

19. chlorophyllide b phytyl diphosphate phytyltransferase (rxn15937_c0), EC 2.5.1.-, 2.5.1.62
   H+ + Phytyl diphosphate + Chlorophyllide b <-> PPi + Chlorophyll b  (cytosol_0)
   Genes: ACZ81_RS04850